One subsystem of 1121088.10 (emmamglass/ProbioticsAndWomensHealth), a genome-scale metabolic model of Heyndrickxia coagulans DSM 1 = ATCC 7050: 14 reactions and 15 genes.
The model file names no subsystems; reactions are grouped by the subsystem or pathway that their identifiers have in BiGG, VMH, KEGG or MetaCyc, so a group may be only a fragment of its pathway.
Gene identifiers with a prefix, such as bck:BCO26_0059, appear to be sequence matches in KEGG and can belong to other species.

1. ATP:pantothenate 4'-phosphotransferase, EC 2.7.1.33, 2.7.1.34
   Pantetheine + ATP <-> Phosphopantetheine + ADP + H+  (cytosol)
   Genes: bck:BCO26_0059

2. Dephospho-CoA nucleotidohydrolase, EC 3.6.1.9
   H2O + Dephospho-CoA <-> AMP + 2 H+ + Phosphopantetheine  (cytosol)
   Genes: kyr:CVV65_00415

3. Pantetheine-Phosphate Adenylyltransferase, EC 2.7.7.3
   ATP + Phosphopantetheine -> PPi + Dephospho-CoA  (cytosol)
   Genes: bcoa:BF29_41

4. Dephospho-Coa Kinase, EC 2.7.1.24
   Dephospho-CoA + ATP -> ADP + CoA + H+  (cytosol)
   Genes: bck:BCO26_1957

5. ATP:pantothenate 4'-phosphotransferase, EC 2.7.1.33
   PAN + ATP <-> 4-phosphopantothenate + ADP + H+  (cytosol)
   Genes: bck:BCO26_0059

6. (R)-4'-Phosphopantothenate:L-Cysteine Ligase, EC 6.3.2.5
   4-phosphopantothenate + CTP + L-Cysteine -> PPi + CMP + 2 H+ + (R)-4'-Phosphopantothenoyl-L-cysteine  (cytosol)
   Genes: tar:TALC_00144 or bck:BCO26_1078

7. ATP:pantothenate 4'-phosphotransferase, EC 2.7.1.33
   N-Pantothenoylcysteine + ATP <-> (R)-4'-Phosphopantothenoyl-L-cysteine + ADP + H+  (cytosol)
   Genes: bck:BCO26_0059

8. N-[(R)-4'-Phosphopantothenoyl]-L-cysteine carboxy-lyase, EC 4.1.1.36
   (R)-4'-Phosphopantothenoyl-L-cysteine + H+ -> CO2 + Phosphopantetheine  (cytosol)
   Genes: tar:TALC_00144 or bck:BCO26_1078

9. (R)-Pantoate:NADP+ 2-oxidoreductase, EC 1.1.1.169
   Pantoate + NADP <-> 2-Dehydropantoate + NADPH + H+  (cytosol)
   Genes: bcoa:BF29_51 or bcoa:BF29_1018

10. 3-CH3-2-OXOBUTANOATE-OH-CH3-XFER-RXN, EC 2.1.2.11
   H2O + 3-Methyl-2-oxobutanoate + 5-10-Methylenetetrahydrofolate <-> Tetrahydrofolate + 2-Dehydropantoate  (cytosol)
   Genes: bcoa:BF29_582

11. Acetolactate Synthase, EC 2.2.1.6
   2 Pyruvate + H+ -> ALCTT + CO2  (cytosol)
   Genes: bcoa:BF29_1454 or bck:BCO26_2366 or bcoa:BF29_1510

12. 2,3-Dihydroxy-3-Methylbutanoate:Nadp+ Oxidoreductase (Isomerizing), EC 1.1.1.86
   NADPH + H+ + ALCTT <-> NADP + 2,3-Dihydroxy-isovalerate  (cytosol)
   Genes: bcoa:BF29_1508

13. 2,3-Dihydroxy-3-methylbutanoate hydro-lyase, EC 4.2.1.9
   2,3-Dihydroxy-isovalerate -> H2O + 3-Methyl-2-oxobutanoate  (cytosol)
   Genes: bck:BCO26_2368

14. CoA:apo-[acyl-carrier-protein] pantetheinephosphotransferase, EC 2.7.8.-, 2.7.8.7
   apo-ACP + CoA <-> ACP + Adenosine 3-5-bisphosphate  (cytosol)
   Genes: bcoa:BF29_1996

Subsystem: Pantothenate and CoA biosynthesis